Generated by homology with MetaCyc database (JunGeng/Microbiota-D3): N10-formyl-tetrahydrofolate biosynthesis
Organism: Akkermansia muciniphila
8 reactions and 8 genes.

1. cob(I)alamin-dependent methionine synthase, EC 2.1.1.13
   5-METHYL-THF-GLU-N + L-homocysteine → L-methionine + H4PteGlun  (system)
   Genes: WP_012420988.1

2. serine hydroxymethyltransferase;5,10-methylenetetrahydrofolate:glycine hydroxymethyltransferase, EC 2.1.2.1
   L-serine + H4PteGlun ⇌ glycine + (-)CH2H4folate + H2O  (system)
   Genes: rpiB

3. gcv system;glycine decarboxylase;glycine cleavage complex
   glycine + NAD+ + H4PteGlun ⇌ ammonium + CO2 + (-)CH2H4folate + NADH  (system)
   Genes: WP_012419499.1 or WP_012419501.1

4. 5,10-methylenetetrahydrofolate reductase;methylene tetrahydrofolate reductase, EC 1.5.1.20
   (-)CH2H4folate + NADH + H+ → 5-METHYL-THF-GLU-N + NAD+  (system)
   Genes: metF

5. dTMP synthase;thymidylate synthase;5,10-methylenetetrahydrofolate:dUMP C-methyltransferase, EC 2.1.1.45
   dUMP + (-)CH2H4folate → DIHYDROFOLATE-GLU-N + dTMP  (system)
   Genes: WP_012421056.1

6. dihydrofolate reductase, EC 1.5.1.3
   DIHYDROFOLATE-GLU-N + NADPH + H+ → NADP+ + H4PteGlun  (system)
   Genes: WP_012421055.1

7. NADP-dependent methylene tetrahydrofolate dehydrogenase;NADP+-dependent methylenetetrahydrofolate dehydrogenase;NADP-dependent methylenetetrahydrofolate dehydrogenase;5,10-methylenetetrahydrofolate:NADP+ oxidoreductase, EC 1.5.1.5
   (-)CH2H4folate + NADP+ ⇌ 5-10-METHENYL-THF-GLU-N + NADPH  (system)
   Genes: WP_012420676.1

8. methenyl tetrahydrofolate cyclohydrolase;methenyltetrahydrofolate cyclohydrolase;5,10-methenyltetrahydrofolate 5-hydrolase (decyclizing);5,10-methenyl-tetrahydropteroyl-[gamma-Glu] 5-hydrolase (decyclizing), EC 3.5.4.9
   5-10-METHENYL-THF-GLU-N + H2O ⇌ FORMYL-THF-GLU-N + H+  (system)
   Genes: WP_012420676.1

Genes: WP_012420988.1, rpiB, WP_012419499.1, WP_012419501.1, WP_012421055.1, metF, WP_012421056.1, WP_012420676.1